Hyphomicrobium (asaldivar93/cobra): genome-scale metabolic model of an organism or community that the file does not name
File Hyum.xml in the GitHub repository asaldivar93/cobra.

The model has 1400 reactions, 1266 metabolites and 2950 genes. Metabolites by compartment: cytosol 1122, extracellular 95, periplasm 45, intramembrane 4.
The model file names no subsystems; reactions are grouped by the subsystem or pathway that their identifiers have in BiGG, VMH, KEGG or MetaCyc, so a group may be only a fragment of its pathway.

Subsystems (reactions, genes):
- Reactions with no subsystem: 1173, 2680
- Transport: 122, 275
- Exchange and demand reactions: 105, 0

Biomass reaction _BIOMASS_Hyum: 0.73224 Amino_Acids + 0.73224 FAME + 0.73224 Phospholipids + 0.73224 Intracellular_Metabolites + 0.73224 Cofactors + 0.73224 Peptidoglycan + 0.73224 RNA + 0.73224 DNA + 0.73224 Ectoine + 0.73224 Carbohydrates + 0.0063 ATP + 0.0063 H2O + 0.001 Nicotinamide adenine dinucleotide phosphate - reduced + 0.002 Nicotinamide adenine dinucleotide - reduced => biomass + 0.0063 ADP + 0.0063 Phosphate + 0.00772769 PROTON cy + 0.001 Nicotinamide adenine dinucleotide phosphate + 0.002 Nicotinamide adenine dinucleotide